One subsystem of 2702.107 (emmamglass/Gardnerella_Pangenome), a genome-scale metabolic model of Gardnerella vaginalis: 15 reactions and 21 genes.
The model file names no subsystems; reactions are grouped by the subsystem or pathway that their identifiers have in BiGG, VMH, KEGG or MetaCyc, so a group may be only a fragment of its pathway.
Identifiers like mbu:Mbur_1556 are KEGG genes, often of other species, which seem to stand in for this genome's matching genes.

reaction | equation | compartment | EC | gene rule | PMID
beta-D-Glucose 1-phosphate 1,6-phosphomutase | beta-D-Glucose 1-phosphate <-> beta-D-Glucose 6-phosphate | cytosol | 5.4.2.6 | mbu:Mbur_1556 or aarg:Aargi30884_05980 or gvg:HMPREF0421_21248 | -
R06088 | H2O + Sucrose <-> FRUCTOSE + ALPHA-D-GLUCOSE | cytosol | 3.2.1.20, 3.2.1.26, 3.2.1.48 | bfr:BF1397 or aft:BBF96_01660 or ane:AN27039_2097 | -
maltose glucohydrolase | Maltose + H2O <-> 2 ALPHA-D-GLUCOSE | cytosol | 3.2.1.20 | bfr:BF1397 or aft:BBF96_01660 or ane:AN27039_2097 | -
Maltose:phosphate 1-beta-D-glucosyltransferase | beta-D-Glucose 1-phosphate + ALPHA-D-GLUCOSE -> Phosphate + Maltose | cytosol | 2.4.1.8 | cale:FDN13_04460 | -
Glycoside Hydrolase Family 77 Protein, Located In Cytosol | Maltose <-> D-Glucose + Amylose | cytosol | 2.4.1.25 | gvg:HMPREF0421_20237 or gvg:HMPREF0421_21288 | -
D-Glucoside glucohydrolase | D-Glucoside + H2O <-> ROH + D-Glucose | cytosol | 3.2.1.21 | noa:BKM31_32915 or now:GBF35_11770 | -
1,4-alpha-D-Glucan:orthophosphate alpha-D-glucosyltransferase | Glucose-1-phosphate + Amylose <-> Starch + Phosphate | cytosol | 2.4.1.1 | gvg:HMPREF0421_20237 or gvg:HMPREF0421_21227 or gvh:HMPREF9231_0024 or gvg:HMPREF0421_21288 or gvh:HMPREF9231_1311 | -
R09995 | H2O + Starch <-> TRHL | cytosol | - | gvg:HMPREF0421_20568 | -
Maltose alpha-D-glucosylmutase | Maltose <-> TRHL | cytosol | 5.4.99.16 | gvh:HMPREF9231_1307 | -
Isomaltose 6-alpha-D-glucanohydrolase | Brachiose + H2O <-> beta-D-Glucose + ALPHA-D-GLUCOSE | cytosol | 3.2.1.10 | gvg:HMPREF0421_20204 | -
Cellobiose Glucohydrolase | CELB + H2O <-> 2 beta-D-Glucose | cytosol | 3.2.1.21 | noa:BKM31_32915 or now:GBF35_11770 | -
Hexokinase | ATP + FRUCTOSE <-> ADP + H+ + 6-O-phosphonato-beta-D-fructofuranose | cytosol | 2.7.1.1, 2.7.1.4 | gvh:HMPREF9231_0350 | -
1,4-alpha-D-glucan glucohydrolase | H2O -> beta-D-Glucose | cytosol | 3.2.1.21, 3.2.1.3 | noa:BKM31_32915 or now:GBF35_11770 | -
D-xylose xylohydrolase | H2O -> beta-D-Xylose | cytosol | 3.2.1.37 | hol:HORIV_58920 | -
Cyclomaltodextrin dextrin-hydrolase (decyclizing) | Cyclomaltodextrin + H2O <-> Maltodextrin | cytosol | 3.2.1.54 | gvh:HMPREF9231_0650 or gvg:HMPREF0421_20224 | -

Genes: mbu:Mbur_1556, aarg:Aargi30884_05980, gvg:HMPREF0421_21248, bfr:BF1397, aft:BBF96_01660, ane:AN27039_2097, gvg:HMPREF0421_20237, gvg:HMPREF0421_21227, gvh:HMPREF9231_0024, gvg:HMPREF0421_21288, gvh:HMPREF9231_1311, noa:BKM31_32915, now:GBF35_11770, hol:HORIV_58920, gvh:HMPREF9231_1307, gvh:HMPREF9231_0350, gvh:HMPREF9231_0650, gvg:HMPREF0421_20224, gvg:HMPREF0421_20568, cale:FDN13_04460, gvg:HMPREF0421_20204

Subsystem: Starch and sucrose metabolism